L.1528 (cdanielmachado/yeast_36_strains): Sphingolipid metabolism
Organism: Saccharomyces cerevisiae S288C
63 reactions and 21 genes.
The model file names no subsystems; reactions are grouped by the subsystem or pathway that their identifiers have in BiGG, VMH, KEGG or MetaCyc, so a group may be only a fragment of its pathway.

1. Sphingoid base phosphate phosphatase  sphinganine 1 phosphatase   endoplasmic reticulum, EC 3.1.3, 3.1.3.-, 3.1.3.4
   H2O + Sphinganine 1 phosphate -> Phosphate + Sphinganine  (endoplasmic reticulum)
   Genes: LCB3 or YSR3

2. Ceramide 1 synthase  24C   endoplasmic reticular
   Sphinganine + Tetracosanoyl CoA n C240CoA -> Ceramide 1 Sphinganinen C240 + Coenzyme A + H+  (endoplasmic reticulum)
   Genes: LAC1 or LAG1 or YDC1

3. Alkaline ceramidase  ceramide 1   endoplasmic reticulum
   Ceramide 1 Sphinganinen C240 + Coenzyme A + H+ -> Sphinganine + Tetracosanoyl CoA n C240CoA  (endoplasmic reticulum)
   Genes: YDC1

4. Ceramide 1 synthase  26C   endoplasmic reticular
   Hexacosanoyl CoA n C260CoA + Sphinganine -> Ceramide 1 Sphinganinen C260 + Coenzyme A + H+  (endoplasmic reticulum)
   Genes: LAC1 or LAG1 or YDC1

5. Alkaline ceramidase  ceramide 1   endoplasmic reticulum
   Ceramide 1 Sphinganinen C260 + Coenzyme A + H+ -> Hexacosanoyl CoA n C260CoA + Sphinganine  (endoplasmic reticulum)
   Genes: YDC1

6. Ceramide 2 synthase  26C   endoplasmic reticular
   Hexacosanoyl CoA n C260CoA + Phytosphingosine -> Ceramide 2 Phytosphingosinen C260 + Coenzyme A + H+  (endoplasmic reticulum)
   Genes: LAC1 or LAG1 or YPC1

7. Alkaline ceramidase  ceramide 2   endoplasmic reticulum
   Ceramide 2 Phytosphingosinen C260 + Coenzyme A + H+ -> Hexacosanoyl CoA n C260CoA + Phytosphingosine  (endoplasmic reticulum)
   Genes: YDC1 or YPC1

8. Ceramide 2 synthase  24C   endoplasmic reticular
   Phytosphingosine + Tetracosanoyl CoA n C240CoA -> Ceramide 2 Phytosphingosinen C240 + Coenzyme A + H+  (endoplasmic reticulum)
   Genes: LAC1 or LAG1 or YPC1

9. Alkaline ceramidase  ceramide 2   endoplasmic reticulum
   Ceramide 2 Phytosphingosinen C240 + Coenzyme A + H+ -> Phytosphingosine + Tetracosanoyl CoA n C240CoA  (endoplasmic reticulum)
   Genes: YDC1 or YPC1

10. Sphingoid base phosphate phosphatase  phytosphingosine 1 phosphate   endoplasmic reticulum, EC 3.1.3
   H2O + Phytosphingosine 1 phosphate -> Phosphate + Phytosphingosine  (endoplasmic reticulum)
   Genes: LCB3 or YSR3

11. Serine C palmitoyltransferase, EC 2.3.1.50
   H+ + Palmitoyl-CoA (n-C16:0CoA) + L-Serine -> 3 Dehydrosphinganine + CO2 + Coenzyme A  (cytosol)
   Genes: LCB1 and LCB2 and TSC3

12. 3 Dehydrosphinganine reductase, EC 1.1.1.102
   3 Dehydrosphinganine + H+ + Nicotinamide adenine dinucleotide phosphate - reduced -> Nicotinamide adenine dinucleotide phosphate + Sphinganine  (cytosol)
   Genes: TSC10

13. Ceramide 1 synthase  24C
   Sphinganine + Tetracosanoyl CoA n C240CoA -> Ceramide 1 Sphinganinen C240 + Coenzyme A + H+  (cytosol)
   Genes: LAC1 or LAG1

14. Ceramide 1 hydroxylase  24C
   Ceramide 1 Sphinganinen C240 + H+ + Nicotinamide adenine dinucleotide phosphate - reduced + O2 -> Ceramide 2 Phytosphingosinen C240 + H2O + Nicotinamide adenine dinucleotide phosphate  (cytosol)
   Genes: SUR2

15. Ceramide 3 synthase  24C
   Ceramide 2 Phytosphingosinen C240 + H+ + Nicotinamide adenine dinucleotide phosphate - reduced + O2 -> Ceramide 3 Phytosphingosinen C240OH + H2O + Nicotinamide adenine dinucleotide phosphate  (cytosol)
   Genes: SCS7

16. Inositol phosphorylceramide synthase  ceramide 3  24C   yeast specific
   Ceramide 3 Phytosphingosinen C240OH + 0.01 Phosphatidyl 1D myo inositol yeast specific -> 0.01 1 2 Diacylglycerol yeast specific + 0.01 Inositol phosphorylceramide ceramide 3 24C yeast specific  (cytosol)
   Genes: AUR1

17. Inositol phosphorylceramide  ceramide 3  24C  phospholipase C
   H2O + 0.01 Inositol phosphorylceramide ceramide 3 24C yeast specific -> Ceramide 3 Phytosphingosinen C240OH + H+ + 1D-myo-Inositol 1-phosphate  (cytosol)
   Genes: ISC1

18. Mannose inositol phosphorylceramide synthase  ceramide 3  24C   yeast specific
   GDP-D-mannose + 0.01 Inositol phosphorylceramide ceramide 3 24C yeast specific -> GDP + H+ + 0.01 Mannose inositol phosphorylceramide ceramide 3 24C yeast specific  (cytosol)
   Genes: (CSG2 and SUR1) or (CSG2 and CSH1)

19. Mannose  inositol P 2 ceramide synthase  ceramide 3  24C   yeast specific
   0.01 Mannose inositol phosphorylceramide ceramide 3 24C yeast specific + 0.01 Phosphatidyl 1D myo inositol yeast specific -> 0.01 1 2 Diacylglycerol yeast specific + 0.01 Mannose inositol P 2 ceramide ceramide 3 24C yeast specific  (cytosol)
   Genes: IPT1

20. Mannose  inositol P 2 ceramide  ceramide 3  24C  phospholipase C
   H2O + 0.01 Mannose inositol P 2 ceramide ceramide 3 24C yeast specific -> Ceramide 3 Phytosphingosinen C240OH + H+ + Mannose inositol P 2  (cytosol)
   Genes: ISC1

21. Mannose inositol phosphorylceramide  ceramide 3  24C  phospholipase C
   H2O + 0.01 Mannose inositol phosphorylceramide ceramide 3 24C yeast specific -> Ceramide 3 Phytosphingosinen C240OH + H+ + Mannose 1D myo Inositol 1 phosphate  (cytosol)
   Genes: ISC1

22. Inositol phosphorylceramide synthase  ceramide 2  24C   yeast specific
   Ceramide 2 Phytosphingosinen C240 + 0.01 Phosphatidyl 1D myo inositol yeast specific -> 0.01 1 2 Diacylglycerol yeast specific + 0.01 Inositol phosphorylceramide ceramide 2 24C yeast specific  (cytosol)
   Genes: AUR1

23. Inositol phosphorylceramide  ceramide 2  24C  phospholipase C
   H2O + 0.01 Inositol phosphorylceramide ceramide 2 24C yeast specific -> Ceramide 2 Phytosphingosinen C240 + H+ + 1D-myo-Inositol 1-phosphate  (cytosol)
   Genes: ISC1

24. Mannose inositol phosphorylceramide synthase  ceramide 2  24C   yeast specific
   GDP-D-mannose + 0.01 Inositol phosphorylceramide ceramide 2 24C yeast specific -> GDP + H+ + 0.01 Mannose inositol phosphorylceramide ceramide 2 24C yeast specific  (cytosol)
   Genes: (CSG2 and SUR1) or (CSG2 and CSH1)

25. Mannose  inositol P 2 ceramide synthase  ceramide 2  26C   yeast specific
   0.01 Mannose inositol phosphorylceramide ceramide 2 24C yeast specific + 0.01 Phosphatidyl 1D myo inositol yeast specific -> 0.01 1 2 Diacylglycerol yeast specific + 0.01 Mannose inositol P 2 ceramide ceramide 2 24C yeast specific  (cytosol)
   Genes: IPT1

26. Mannose  inositol P 2 ceramide  ceramide 2  24C  phospholipase C
   H2O + 0.01 Mannose inositol P 2 ceramide ceramide 2 24C yeast specific -> Ceramide 2 Phytosphingosinen C240 + H+ + Mannose inositol P 2  (cytosol)
   Genes: ISC1

27. Mannose inositol phosphorylceramide  ceramide 2  24C  phospholipase C
   H2O + 0.01 Mannose inositol phosphorylceramide ceramide 2 24C yeast specific -> Ceramide 2 Phytosphingosinen C240 + H+ + Mannose 1D myo Inositol 1 phosphate  (cytosol)
   Genes: ISC1

28. Ceramide 1 hydroxylase  24C
   Ceramide 1 Sphinganinen C240 + H+ + Nicotinamide adenine dinucleotide phosphate - reduced + O2 -> Ceramide 2 Phytosphingosinen C240 + H2O + Nicotinamide adenine dinucleotide phosphate  (cytosol)
   Genes: SCS7

29. Inositol phosphorylceramide synthase  ceramide 1  24C   yeast specific
   Ceramide 1 Sphinganinen C240 + 0.01 Phosphatidyl 1D myo inositol yeast specific -> 0.01 1 2 Diacylglycerol yeast specific + 0.01 Inositol phosphorylceramide ceramide 1 24C yeast specific  (cytosol)
   Genes: AUR1

30. Inositol phosphorylceramide  ceramide 1  24C  phospholipase C
   H2O + 0.01 Inositol phosphorylceramide ceramide 1 24C yeast specific -> Ceramide 1 Sphinganinen C240 + H+ + 1D-myo-Inositol 1-phosphate  (cytosol)
   Genes: ISC1

31. Mannose inositiol phophorylceramide synthase  ceramide 1  24C   yeast specific
   GDP-D-mannose + 0.01 Inositol phosphorylceramide ceramide 1 24C yeast specific -> GDP + H+ + 0.01 Mannose inositol phosphorylceramide ceramide 1 24C yeast specific  (cytosol)
   Genes: (CSG2 and SUR1) or (CSG2 and CSH1)

32. Mannose  inositol P 2 ceramide synthase  ceramide 1  24C   yeast specific
   0.01 Mannose inositol phosphorylceramide ceramide 1 24C yeast specific + 0.01 Phosphatidyl 1D myo inositol yeast specific -> 0.01 1 2 Diacylglycerol yeast specific + 0.01 Mannose inositol P 2 ceramide ceramide 1 24C yeast specific  (cytosol)
   Genes: IPT1

33. Mannose  inositol P 2 ceramide  ceramide 1  24C  phospholipase C
   H2O + 0.01 Mannose inositol P 2 ceramide ceramide 1 24C yeast specific -> Ceramide 1 Sphinganinen C240 + H+ + Mannose inositol P 2  (cytosol)
   Genes: ISC1

34. Mannose inositol phosphorylceramide  ceramide 1  24C  phospholipase C
   H2O + 0.01 Mannose inositol phosphorylceramide ceramide 1 24C yeast specific -> Ceramide 1 Sphinganinen C240 + H+ + Mannose 1D myo Inositol 1 phosphate  (cytosol)
   Genes: ISC1

35. Ceramide 1 synthase  26C
   Hexacosanoyl CoA n C260CoA + Sphinganine -> Ceramide 1 Sphinganinen C260 + Coenzyme A + H+  (cytosol)
   Genes: LAC1 or LAG1

36. Ceramide 1 hydroxylase  26C
   Ceramide 1 Sphinganinen C260 + H+ + Nicotinamide adenine dinucleotide phosphate - reduced + O2 -> Ceramide 2 Phytosphingosinen C260 + H2O + Nicotinamide adenine dinucleotide phosphate  (cytosol)
   Genes: SUR2

37. Ceramide 3 synthase  26C
   Ceramide 2 Phytosphingosinen C260 + H+ + Nicotinamide adenine dinucleotide phosphate - reduced + O2 -> Ceramide 3 Phytosphingosinen C260OH + H2O + Nicotinamide adenine dinucleotide phosphate  (cytosol)
   Genes: SCS7

38. Inositol phosphorylceramide synthase  ceramide 3  26C   yeast specific
   Ceramide 3 Phytosphingosinen C260OH + 0.01 Phosphatidyl 1D myo inositol yeast specific -> 0.01 1 2 Diacylglycerol yeast specific + 0.01 Inositol phosphorylceramide ceramide 3 26C yeast specific  (cytosol)
   Genes: AUR1

39. Inositol phosphorylceramide  ceramide 3  26C  phospholipase C
   H2O + 0.01 Inositol phosphorylceramide ceramide 3 26C yeast specific -> Ceramide 3 Phytosphingosinen C260OH + H+ + 1D-myo-Inositol 1-phosphate  (cytosol)
   Genes: ISC1

40. Mannose inositol phosphorylceramide synthase  ceramide 3  26C   yeast specific
   GDP-D-mannose + 0.01 Inositol phosphorylceramide ceramide 3 26C yeast specific -> GDP + H+ + 0.01 Mannose inositol phosphorylceramide ceramide 3 26C  (cytosol)
   Genes: (CSG2 and SUR1) or (CSG2 and CSH1)

41. Mannose  inositol P 2 ceramide synthase  ceramide 3  26C   yeast specific
   0.01 Mannose inositol phosphorylceramide ceramide 3 26C + 0.01 Phosphatidyl 1D myo inositol yeast specific -> 0.01 1 2 Diacylglycerol yeast specific + 0.01 Mannose inositol P 2 ceramide ceramide 3 26C yeast specific  (cytosol)
   Genes: IPT1

42. Mannose  inositol P 2 ceramide  ceramide 3  26C  phospholipase C
   H2O + 0.01 Mannose inositol P 2 ceramide ceramide 3 26C yeast specific -> Ceramide 3 Phytosphingosinen C260OH + H+ + Mannose inositol P 2  (cytosol)
   Genes: ISC1

43. Mannose inositol phosphorylceramide  ceramide 3  26C  phospholipase C
   H2O + 0.01 Mannose inositol phosphorylceramide ceramide 3 26C -> Ceramide 3 Phytosphingosinen C260OH + H+ + Mannose 1D myo Inositol 1 phosphate  (cytosol)
   Genes: ISC1

44. Inositol phosphoryceramide synthase  ceramide 2  26C   yeast specific
   Ceramide 2 Phytosphingosinen C260 + 0.01 Phosphatidyl 1D myo inositol yeast specific -> 0.01 1 2 Diacylglycerol yeast specific + 0.01 Inositol phosphorylceramide ceramide 2 26C yeast specific  (cytosol)
   Genes: AUR1

45. Inositol phosphorylceramide  ceramide 2  26C  phospholipase C
   H2O + 0.01 Inositol phosphorylceramide ceramide 2 26C yeast specific -> Ceramide 2 Phytosphingosinen C260 + H+ + 1D-myo-Inositol 1-phosphate  (cytosol)
   Genes: ISC1

46. Mannose inositol phosphorylceramide synthase  ceramide 2  26C   yeast specific
   GDP-D-mannose + 0.01 Inositol phosphorylceramide ceramide 2 26C yeast specific -> GDP + H+ + 0.01 Mannose inositol phosphorylceramide ceramide 2 26C yeast specific  (cytosol)
   Genes: (CSG2 and SUR1) or (CSG2 and CSH1)

47. Mannose  inositol P 2 ceramide synthase  ceramide 2  24C   yeast specific
   0.01 Mannose inositol phosphorylceramide ceramide 2 26C yeast specific + 0.01 Phosphatidyl 1D myo inositol yeast specific -> 0.01 1 2 Diacylglycerol yeast specific + 0.01 Mannose inositol P 2 ceramide ceramide 2 26C yeast specific  (cytosol)
   Genes: IPT1

48. Mannose  inositol P 2 ceramide  ceramide 2  26C  phospholipase C
   H2O + 0.01 Mannose inositol P 2 ceramide ceramide 2 26C yeast specific -> Ceramide 2 Phytosphingosinen C260 + H+ + Mannose inositol P 2  (cytosol)
   Genes: ISC1

49. Mannose inositol phosphorylceramide  ceramide 2  26C  phospholipase C
   H2O + 0.01 Mannose inositol phosphorylceramide ceramide 2 26C yeast specific -> Ceramide 2 Phytosphingosinen C260 + H+ + Mannose 1D myo Inositol 1 phosphate  (cytosol)
   Genes: ISC1

50. Ceramide 1 hydroxylase  26C
   Ceramide 1 Sphinganinen C260 + H+ + Nicotinamide adenine dinucleotide phosphate - reduced + O2 -> Ceramide 2 Phytosphingosinen C260 + H2O + Nicotinamide adenine dinucleotide phosphate  (cytosol)
   Genes: SCS7

51. Inositol phosphorylceramide synthase  ceramide 1  26C   yeast specific
   Ceramide 1 Sphinganinen C260 + 0.01 Phosphatidyl 1D myo inositol yeast specific -> 0.01 1 2 Diacylglycerol yeast specific + 0.01 Inositol phosphorylceramide ceramide 1 26C yeast specific  (cytosol)
   Genes: AUR1

52. Inositol phosphorylceramide  ceramide 1  26C  phospholipase C
   H2O + 0.01 Inositol phosphorylceramide ceramide 1 26C yeast specific -> Ceramide 1 Sphinganinen C260 + H+ + 1D-myo-Inositol 1-phosphate  (cytosol)
   Genes: ISC1

53. Mannose inositol phosphorylceramide synthase  ceramide 1  26C   yeast specific
   GDP-D-mannose + 0.01 Inositol phosphorylceramide ceramide 1 26C yeast specific -> GDP + H+ + 0.01 Mannose inositol phosphorylceramide ceramide 1 26C yeast specific  (cytosol)
   Genes: (CSG2 and SUR1) or (CSG2 and CSH1)

54. Mannose  inositol P 2 ceramide synthase  ceramide 1  26C   yeast specific
   0.01 Mannose inositol phosphorylceramide ceramide 1 26C yeast specific + 0.01 Phosphatidyl 1D myo inositol yeast specific -> 0.01 1 2 Diacylglycerol yeast specific + 0.01 Mannose inositol P 2 ceramide ceramide 1 26C yeast specific  (cytosol)
   Genes: IPT1

55. Mannose  inositol P 2 ceramide  ceramide 1  26C  phospholipase C
   H2O + 0.01 Mannose inositol P 2 ceramide ceramide 1 26C yeast specific -> Ceramide 1 Sphinganinen C260 + H+ + Mannose inositol P 2  (cytosol)
   Genes: ISC1

56. Mannose inositol phosphorylceramide  ceramide 1  26C  phospholipase C
   H2O + 0.01 Mannose inositol phosphorylceramide ceramide 1 26C yeast specific -> Ceramide 1 Sphinganinen C260 + H+ + Mannose 1D myo Inositol 1 phosphate  (cytosol)
   Genes: ISC1

57. Phytosphingosine synthesis, EC 1.14.13.169
   H+ + Nicotinamide adenine dinucleotide phosphate - reduced + O2 + Sphinganine -> H2O + Nicotinamide adenine dinucleotide phosphate + Phytosphingosine  (cytosol)
   Genes: SUR2

58. Ceramide 2 synthase  24C
   Phytosphingosine + Tetracosanoyl CoA n C240CoA -> Ceramide 2 Phytosphingosinen C240 + Coenzyme A + H+  (cytosol)
   Genes: LAC1 or LAG1

59. Ceramide 2 synthase  26C
   Hexacosanoyl CoA n C260CoA + Phytosphingosine -> Ceramide 2 Phytosphingosinen C260 + Coenzyme A + H+  (cytosol)
   Genes: LAC1 or LAG1

60. Sphingolipid long chain base kinase  phytosphingosine, EC 2.7.1.91
   ATP + Phytosphingosine -> ADP + H+ + Phytosphingosine 1 phosphate  (cytosol)
   Genes: LCB4 or LCB5

61. Phytosphingosine phosphate lyase, EC 4.1.2.27
   Phytosphingosine 1 phosphate -> 2 Hydroxy hexadecanal + Ethanolamine phosphate  (cytosol)
   Genes: DPL1

62. Sphingolipid long chain base kinase  sphinganine, EC 2.7.1.91
   ATP + Sphinganine -> ADP + H+ + Sphinganine 1 phosphate  (cytosol)
   Genes: LCB5 or LCB4

63. Sphinganine phosphate lyase, EC 4.1.2.27
   Sphinganine 1 phosphate -> Ethanolamine phosphate + Hexadecanal  (cytosol)
   Genes: DPL1

Genes: TSC10, YDC1, YPC1, SUR2, LAC1, LAG1, SCS7, ISC1, AUR1, IPT1, CSG2, SUR1, CSH1, DPL1, LCB3, YSR3, LCB1, LCB2, TSC3, LCB5, LCB4